1196162.3 (emmamglass/PATHGENN): Biotin metabolism
Organism: Listeria monocytogenes serotype 4b str. 10-0809
3 reactions and 3 genes.
The model file names no subsystems; reactions are grouped by the subsystem or pathway that their identifiers have in BiGG, VMH, KEGG or MetaCyc, so a group may be only a fragment of its pathway.
Identifiers like lmf:LMOf2365_1933 are KEGG genes, often of other species, which seem to stand in for this genome's matching genes.

1. Biotin:CoA ligase (AMP-forming), EC 6.2.1.11, 6.3.4.10, 6.3.4.11
   BIOT + ATP → Biotinyl-5-AMP + PPi  (cytosol)
   Genes: lmf:LMOf2365_1933 or wci:WS105_0555

2. Biotinyl-5'-AMP:apo-[carboxylase] ligase (AMP-forming), EC 6.3.4.10, 6.3.4.11, 6.3.4.15
   Apo-[carboxylase] + Biotinyl-5-AMP ⇌ AMP + 2 H+ + Holo-[carboxylase]  (cytosol)
   Genes: lmf:LMOf2365_1933 or wci:WS105_0555

3. 7,8-Diaminononanoate:carbon-dioxide cyclo-ligase, EC 6.3.3.3
   7-8-Diaminononanoate + ATP + CO2 → Dethiobiotin + ADP + Phosphate + 3 H+  (cytosol)
   Genes: sgl:SG1466